One subsystem of Fabibacter (bioasp/seed2lp), a genome-scale metabolic model of Roseivirga pacifica: 4 reactions and 5 genes.
The model file names no subsystems; reactions are grouped by the subsystem or pathway that their identifiers have in BiGG, VMH, KEGG or MetaCyc, so a group may be only a fragment of its pathway.

1. Glycerol-3-phosphate dehydrogenase (FAD), EC 1.1.99.5
   FAD + Glycerol 3-phosphate -> Dihydroxyacetone phosphate + FADH2  (cytosol)
   Genes: BMW98_RS19790

2. Isobutyryl-CoA mutase, EC 5.4.99.13
   Butanoyl-CoA <-> Isobutyryl-CoA  (cytosol)

3. Inositol 2-dehydrogenase, EC 1.1.1.18
   Myo-Inositol + NAD+ -> H+ + NADH + 2-Inosose  (cytosol)
   Genes: BMW98_RS09965 or BMW98_RS10460

4. 3-oxoacid CoA-transferase (Succinyl-CoA: acetoacetate), EC 2.8.3.5
   Acetoacetate + Succinyl-CoA -> Acetoacetyl-CoA + Succinate  (cytosol)
   Genes: BMW98_RS12155 or BMW98_RS12160 or (BMW98_RS12155 and BMW98_RS12160)

Subsystem: Central Metabolism